NT5051 (franciscozorrilla/melanie_screen_GEMs): Mannan Metabolism
Organism: an organism or community that the file does not name
6 reactions and 1 gene.
The model file names no subsystems; reactions are grouped by the subsystem or pathway that their identifiers have in BiGG, VMH, KEGG or MetaCyc, so a group may be only a fragment of its pathway.

- 149 H2O + Galactomannan (n=600 repeat units mannose, alpha-1,4 man) => 150 Galactomannan(n=4 repeat units mannose, alpha-1,4 man) in the extracellular space. Hydrolysis of galactomannan (extracellular), encoded by NZ_JAHOKL010000002_1_42.
- 99 H2O + Galactomannan (n=600 repeat units mannose, alpha-1,4 man) => 100 Galactomannan(n=6 repeat units mannose, alpha-1,4 man) in the extracellular space. Hydrolysis of galactomannan (extracellular), encoded by NZ_JAHOKL010000002_1_42.
- 124 H2O + Galactomannan (n=600 repeat units mannose, alpha-1,4 man) => 75 Galactomannan(n=4 repeat units mannose, alpha-1,4 man) + 50 Galactomannan(n=6 repeat units mannose, alpha-1,4 man) in the extracellular space. Hydrolysis of galactomannan (extracellular), encoded by NZ_JAHOKL010000002_1_42.
- 149 H2O + Glucomannan (n=600 repeat units, glc beta-1,4 man) => 150 Glucomannan (n=4 repeat units, glc beta-1,4 man) in the extracellular space. Hydrolysis of glucomannan (extracellular), encoded by NZ_JAHOKL010000002_1_42.
- 99 H2O + Glucomannan (n=600 repeat units, glc beta-1,4 man) => 100 Glucomannan (n=6 repeat units, glc beta-1,4 man) in the extracellular space. Hydrolysis of glucomannan (extracellular), encoded by NZ_JAHOKL010000002_1_42.
- 124 H2O + Glucomannan (n=600 repeat units, glc beta-1,4 man) => 75 Glucomannan (n=4 repeat units, glc beta-1,4 man) + 50 Glucomannan (n=6 repeat units, glc beta-1,4 man) in the extracellular space. Hydrolysis of glucomannan (extracellular), encoded by NZ_JAHOKL010000002_1_42.